De Novo Triacylglycerol Biosynthesis TG(a-21:0/13:0/i-17:0) (SMP0103093, PW104133)

Organism: Mus musculus
Category: Metabolite Pathway / Metabolic
Propagated by homology from SMP0037945

Summary
A triglyceride (TG, triacylglycerol, TAG, or triacylglyceride) is an ester derived from glycerol and three fatty acids. Triglycerides are the main constituents of body fat in humans and other animals, as well as vegetable fat. They are also present in the blood to enable the bidirectional transference of adipose fat and blood glucose from the liver, and are a major component of human skin oils (Wikipedia). De novo biosynthesis of triglycerides is also known as the phosphatidic acid pathway, and it is mainly associated with the liver and adipose tissue. All membrane-localized enzymes are coloured dark green in the image. First, dihydroxyacetone phosphate (or glycerone phosphate) from glycolysis is used by the cytosolic enzyme glycerol-3-phosphate dehydrogenase [NAD(+)] to synthesize sn-glycerol 3-phosphate. Second, the mitochondrial outer membrane enzyme glycerol-3-phosphate acyltransferase esterifies an acyl-group to the sn-1 position of sn-glycerol 3-phosphate to form 1-acyl-sn-glycerol 3-phosphate (lysophosphatidic acid or LPA). The next three steps are localized to the endoplasmic reticulum membrane. The enzyme 1-acyl-sn-glycerol-3-phosphate acyltransferase converts LPA into phosphatidic acid (1,2-diacyl-sn-glycerol 3-phosphate) by esterifying an acyl-group to the sn-2 position of the glycerol backbone. Next, magnesium-dependent phosphatidate phosphatase catalyzes the conversion of phosphatidic acid into diacylglycerol. Last, the enzyme diacylglycerol O-acyltransferase synthesizes triacylglycerol from diacylglycerol and a fatty acyl-CoA.

Proteins
Diacylglycerol O-acyltransferase 1 (Dgat1, Q9Z2A7); Glycerol-3-phosphate acyltransferase 1, mitochondrial (Gpam, Q61586); Phosphatidate phosphatase LPIN1 (Lpin1, Q91ZP3); 1-acyl-sn-glycerol-3-phosphate acyltransferase beta (Agpat2, Q8K3K7); Glycerol-3-phosphate dehydrogenase [NAD(+)], cytoplasmic (Gpd1, P13707)

Metabolites
Anteisoheneicosanoyl-CoA; Coenzyme A; DG(a-21:0/13:0/0:0); Dihydroxyacetone phosphate; Glycerol 3-phosphate; Hydrogen Ion; Isoheptadecanoyl-CoA; LPA(a-21:0/0:0); NAD; NADH; PA(a-21:0/13:0); Phosphate; TG(a-21:0/13:0/i-17:0); Tridecanoyl-CoA; Water

Reactions
1. NADH + Dihydroxyacetone phosphate + Hydrogen Ion => NAD + Glycerol 3-phosphate; catalyst: Glycerol-3-phosphate dehydrogenase [NAD(+)], cytoplasmic (Gpd1)
2. Anteisoheneicosanoyl-CoA + Glycerol 3-phosphate => Coenzyme A + LPA(a-21:0/0:0); catalyst: Glycerol-3-phosphate acyltransferase 1, mitochondrial (Gpam)
3. Transport: LPA(a-21:0/0:0) [Mitochondrial Outer Membrane] => LPA(a-21:0/0:0) [Endoplasmic Reticulum Membrane]
4. Tridecanoyl-CoA + LPA(a-21:0/0:0) => Coenzyme A + PA(a-21:0/13:0); catalyst: 1-acyl-sn-glycerol-3-phosphate acyltransferase beta (Agpat2)
5. PA(a-21:0/13:0) + Water => DG(a-21:0/13:0/0:0) + Phosphate; catalyst: Phosphatidate phosphatase LPIN1 (Lpin1)
6. DG(a-21:0/13:0/0:0) + Isoheptadecanoyl-CoA => Coenzyme A + TG(a-21:0/13:0/i-17:0); catalyst: Diacylglycerol O-acyltransferase 1 (Dgat1)

Linked pathways
Glycolysis via Dihydroxyacetone phosphate

References
PMID 8944226, PMID 3027100, PMID 3755721, PMID 3015943, PMID 11792863, PMID 11138012, PMID 16141072